Steroid hormone biosynthesis in Coprococcus eutactus 1 (metagenomic species pangenome msp_0179)
Subsystem of Gut microbiome atlas model msp_0179, a genome-scale metabolic model of Coprococcus eutactus 1 (metagenomic species pangenome msp_0179). It holds 12 reactions.
The model file names no subsystems; reactions are grouped by the subsystem or pathway that their identifiers have in BiGG, VMH, KEGG or MetaCyc, so a group may be only a fragment of its pathway.

reaction | equation | compartment | EC | gene rule | PMID
Testosterone:NAD+ oxidoreductase | NADH + H+ + Androstenedione → NAD + Testosterone | cytosol | 1.1.1.51, 1.1.1.63, 1.1.1.239 | - | -
Estrone 3-sulfate sulfohydrolase | H2O + Estrone 3-sulfate → Sulfate + H+ + Estrone | cytosol | 3.1.6.1 | - | -
Estradiol-17beta:NAD+ 17-oxidoreductase | NADH + H+ + Estrone → NAD + Estradiol | cytosol | 1.1.1.51, 1.1.1.62 | - | -
Estradiol-17beta:NADP+ 17-oxidoreductase | NADPH + H+ + Estrone → NADP + Estradiol | cytosol | 1.1.1.51, 1.1.1.62 | - | -
Cortolone:NAD+ oxidoreductase | NADH + H+ + Urocortisone → NAD + Cortolone | cytosol | 1.1.1.53 | - | -
Cortol:NAD+ oxidoreductase | NADH + H+ + Urocortisol → NAD + Cortol | cytosol | 1.1.1.53 | - | -
3alpha,20alpha,21-Trihydroxy-5beta-pregnane-11-one:NAD+ | NADH + H+ + 5beta-Pregnane-3alpha,21-diol-11,20-dione → NAD + 3alpha,20alpha,21-Trihydroxy-5beta-pregnane-11-one | cytosol | 1.1.1.53 | - | -
Pregnanediol:NAD+ oxidoreductase | NADH + H+ + 3alpha-Hydroxy-5beta-pregnane-20-one → NAD + Diol | cytosol | 1.1.1.53 | - | -
Estriol:NAD+ 17-oxidoreductase | NADH + H+ + 16alpha-Hydroxyestrone → NAD + Estriol | cytosol | 1.1.1.62 | - | -
Estriol:NADP+ 17-oxidoreductase | NADP + Estriol ⇌ NADPH + H+ + 16alpha-Hydroxyestrone | cytosol | 1.1.1.62 | - | -
11beta,17beta-dihydroxy-4-androsten-3-one:NAD+ 17-oxidoreductase | NADH + H+ + 4-Androsten-11beta-ol-3,17-dione → NAD + 11beta-Hydroxytestosterone | cytosol | 1.1.1.62 | - | -
11beta,17beta-dihydroxy-4-androsten-3-one:NADP+ 17-oxidoreductase | NADP + 11beta-Hydroxytestosterone ⇌ NADPH + H+ + 4-Androsten-11beta-ol-3,17-dione | cytosol | 1.1.1.62 | - | -